AGORA2 Helicobacter pylori Hp P 16: Folate metabolism
Organism: Helicobacter pylori Hp P 16
25 reactions and 20 genes.
Reactions are grouped by the subsystem they have in other AGORA2 strains.

reaction | equation | compartment | EC | gene rule | PMID
4-amino-4-deoxychorismate synthase | chorismate + L-glutamine -> 4-amino-4-deoxychorismate + L-glutamate | cytoplasm | 2.6.1.85 | 992081.3.1219_21.peg or 992081.3.279_22.peg | -
4-aminobenzoate synthase | 4-amino-4-deoxychorismate -> 4-Aminobenzoate + H+ + Pyruvate | cytoplasm | 4.1.3.38 | 992081.3.279_22.peg | -
dihydropteroate synthase | 2-Amino-4-hydroxy-6-hydroxymethyl-7,8-dihydropteridine + 4-Aminobenzoate -> Dihydropteroate + H2O | cytoplasm | 2.5.1.15 | WP_000636066.1 or AYS05_RS05600 or WP_000570888.1 | -
dihydrofolate synthase | ATP + Dihydropteroate + L-glutamate -> ADP + 7,8-Dihydrofolate + H+ + phosphate | cytoplasm | 6.3.2.12 | 992081.3.1445_11_19.peg | -
dihydrofolate reductase | 7,8-Dihydrofolate + NADP+ <-> Folate + NADPH | cytoplasm | 1.5.1.3 | AYS05_RS05600 | -
Dihydrofolate Reductase | 7,8-Dihydrofolate + H+ + NADPH <-> NADP+ + 5,6,7,8-Tetrahydrofolate | cytoplasm | 1.5.1.3 | 992081.3.1168_13.peg | -
5-Formyltetrahydrofolate:L-glutamate N-formiminotransferase | 5-formyltetrahydrofolate(2-) + L-glutamate <-> H+ + N-Formyl-L-glutamate + 5,6,7,8-Tetrahydrofolate | cytoplasm | - | AYS05_RS05110 or WP_001223530.1 | -
TetrahydrofolateL-glutamate gamma-ligase (ADP-forming) | ATP + L-glutamate + 5,6,7,8-Tetrahydrofolate -> ADP + H+ + phosphate + Tetrahydrofolyl-[Glu](2) | cytoplasm | 6.3.2.17 | 992081.3.1445_11_19.peg | -
Glutamate formiminotransferase (EC 2.1.2.5) @ Glutamate formyltransferase | 5-Formiminotetrahydrofolate + L-glutamate <-> N-Formimidoyl-L-glutamate + H+ + 5,6,7,8-Tetrahydrofolate | cytoplasm | 2.1.2.5 | AYS05_RS05110 or WP_001223530.1 | -
dihydropteroate synthase | 2-Amino-4-hydroxy-6-hydroxymethyl-7,8-dihydropteridine diphosphate + 4-Aminobenzoate -> Dihydropteroate + Diphosphate | cytoplasm | 2.5.1.15 | 992081.3.1168_13.peg | -
Folylpolyglutamate Synthetase (10Fthf) | 10-Formyltetrahydrofolate + ATP + 4 L-glutamate -> 10-formyltetrahydrofolate-[Glu](5) + ADP + 3 H2O + H+ + phosphate | cytoplasm | 6.3.2.17 | AYS05_RS06955 and AYS05_RS06955 | -
Meso-diaminopimelate D-dehydrogenase | meso-2,6-Diaminoheptanedioate + H2O + NADP+ <-> H+ + L-2-Amino-6-oxopimelate + NADPH + Ammonium | cytoplasm | 1.4.1.16 | 992081.3.276.peg | -
Dihydroneopterin triphosphate pyrophosphatase | 7,8-dihydroneopterin 3-triphosphate(4-) + H2O -> Dihydroneopterin monophosphate + H+ + Diphosphate | cytoplasm | 3.6.1.- | - | -
Dihydroneopterin monophosphate dephosphorylase | Dihydroneopterin monophosphate + H2O -> Dihydroneopterin + phosphate | cytoplasm | 3.6.1.- | - | -
dihydroneopterin aldolase | Dihydroneopterin -> 2-Amino-4-hydroxy-6-hydroxymethyl-7,8-dihydropteridine + glycolaldehyde | cytoplasm | 4.1.2.25 | 992081.3.1392_7.peg or 992081.3.952_7.peg | -
2-amino-4-hydroxy-6-hydroxymethyldihydropteridine diphosphokinase | 2-Amino-4-hydroxy-6-hydroxymethyl-7,8-dihydropteridine + ATP -> 2-Amino-4-hydroxy-6-hydroxymethyl-7,8-dihydropteridine diphosphate + AMP + H+ | cytoplasm | 2.7.6.3 | 992081.3.394.peg | -
5-Formethyltetrahydrofolate Cyclo-Ligase | 5-formyltetrahydrofolate(2-) + ATP -> ADP + 5,10-Methenyltetrahydrofolate + phosphate | cytoplasm | 6.3.3.2 | WP_000816598.1 or AYS05_RS04275 | -
Methenyltetrahydrofolate Cyclohydrolase | H2O + 5,10-Methenyltetrahydrofolate <-> 10-Formyltetrahydrofolate + H+ | cytoplasm | 3.5.4.9 | AYS05_RS03335 and AYS05_RS03335 | -
formyltetrahydrofolate deformylase | 10-Formyltetrahydrofolate + H2O -> Formate + H+ + 5,6,7,8-Tetrahydrofolate | cytoplasm | 3.5.1.10 | AYS05_RS06285 or WP_000889123.1 | -
Methylenetetrahydrofolate Dehydrogenase (NADP) | 5,10-Methylenetetrahydrofolate + NADP+ <-> 5,10-Methenyltetrahydrofolate + NADPH | cytoplasm | 1.5.1.5 | AYS05_RS03335 and AYS05_RS03335 | -
GTP 7, 8-8, 9-Dihydrolase | GTP + H2O -> Formamidopyrimidine nucleoside triphosphate | cytoplasm | 3.5.4.16 | AYS05_RS02815 | -
Formamidopyrimidine Nucleoside Triphosphate 7, 8-8, 9-Dihydrolase | Formamidopyrimidine nucleoside triphosphate + H2O -> 2,5-Diaminopyrimidine nucleoside triphosphate + Formate + H+ | cytoplasm | 3.5.4.16 | AYS05_RS02815 | -
GTP 7, 8-8, 9-Dihydrolase | 2,5-Diaminopyrimidine nucleoside triphosphate -> 2,5-Diamino-6-(5-triphosphoryl-3,4-trihydroxy-2-oxopentyl)- amino-4-oxopyrimidine | cytoplasm | 3.5.4.16 | AYS05_RS02815 | -
2-Amino-4-Hydroxy-6- (Erythro-1, 2, 3-Trihydroxypropyl) Dihydropteridine Triphosphate 7, 8-8, 9-Dihydrolase | 7,8-dihydroneopterin 3-triphosphate(4-) + H2O -> 2,5-Diamino-6-(5-triphosphoryl-3,4-trihydroxy-2-oxopentyl)- amino-4-oxopyrimidine | cytoplasm | 3.5.4.16 | AYS05_RS02815 | -
5-Methyltetrahydrofolate:NAD+ Oxidoreductase / Ec:1.5.1.20 | 5-Methyltetrahydrofolate + NAD+ <-> 2 H+ + 5,10-Methylenetetrahydrofolate + NADH | cytoplasm | 1.5.1.20 | - | -

Genes: AYS05_RS05110, WP_001223530.1, 992081.3.279_22.peg, 992081.3.1219_21.peg, 992081.3.276.peg, AYS05_RS05600, 992081.3.1168_13.peg, 992081.3.1445_11_19.peg, 992081.3.1392_7.peg, 992081.3.952_7.peg, WP_000636066.1, WP_000570888.1, AYS05_RS06955, WP_000816598.1, AYS05_RS04275, AYS05_RS06285, WP_000889123.1, 992081.3.394.peg, AYS05_RS03335, AYS05_RS02815